# Methane metabolism - Helicobacter pylori PeCan18
KEGG pathway hca00680
Organism: Helicobacter pylori PeCan18 (Prokaryotes > Bacteria > Campylobacterota > Helicobacter)
Genes are placed on KEGG's reference pathway by orthology. The organism may not use every step.
Class: Metabolism > Energy metabolism

Methane is metabolized principally by methanotrophs and methanogens in the global carbon cycle. Methanotrophs consume methane as the only source of carbon, while methanogens produce methane as a metabolic byproduct. Methylotrophs, which are microorganisms that can obtain energy for growth by oxidizing one-carbon compounds, such as methanol and methane, are situated between methanotrophs and methanogens. Methanogens can obtain energy for growth by converting a limited number of substrates to methane under anaerobic conditions. Three types of methanogenic pathways are known: CO2 to methane, methanol to methane, and acetate to methane. Methanogens use 2-mercaptoethanesulfonate (CoM; coenzyme M) as the terminal methyl carrier in methanogenesis and have four enzymes for CoM biosynthesis. Coenzyme B-Coenzyme M heterodisulfide reductase (Hdr), requiring for the final reaction steps of methanogenic pathway, is divided into two types: cytoplasmic HdrABC in most methanogens and membrane-bound HdrED in Methanosarcina species. In methanotrophs and methyltrophs methane is oxidized to form formaldehyde, which is at the diverging point for further oxidation to CO2 for energy source and assimilation for biosynthesis. There are three pathways that convert formaldehyde to C2 or C3 compounds: serine pathway, ribulose monophosphate pathway, and xylulose monophosphate pathway. The first two pathways are found in prokaryotes and the third is found in yeast. As a special case of methylotrophs, various amines can be used as carbon sources in trimethylamine metabolism.

## Serine biosynthesis, glycerate-3P => serine (module M00020, partly present)
1. 3-Phospho-D-glycerate => 3-Phosphonooxypyruvate. 3-Phospho-D-glycerate + NAD+ <=> 3-Phosphonooxypyruvate + NADH + H+ (R01513, EC 1.1.1.95). Catalysed by D-3-phosphoglycerate dehydrogenase / 2-oxoglutarate reductase: HPPC18_05220.
2. 3-Phosphonooxypyruvate => O-Phospho-L-serine. Reaction R04173. No gene is listed for this step.
3. O-Phospho-L-serine => L-Serine. O-Phospho-L-serine + H2O <=> L-Serine + Orthophosphate (R00582, EC 3.1.3.3). Catalysed by phosphoserine phosphatase: HPPC18_03155.

## Formaldehyde assimilation, xylulose monophosphate pathway (module M00344, partly present)
1. Formaldehyde => Glycerone. Reaction R01440. No gene is listed for this step.
2. Glycerone => Glycerone phosphate. Reaction R01011. No gene is listed for this step.
3. Glycerone phosphate <=> D-Fructose 1,6-bisphosphate. D-Fructose 1,6-bisphosphate <=> Glycerone phosphate + D-Glyceraldehyde 3-phosphate (R01068, EC 4.1.2.13). Catalysed by fructose-bisphosphate aldolase, class II: HPPC18_00880.
4. D-Fructose 1,6-bisphosphate => D-Fructose 6-phosphate. D-Fructose 1,6-bisphosphate + H2O <=> D-Fructose 6-phosphate + Orthophosphate (R00762, EC 3.1.3.11). Catalysed by fructose-1,6-bisphosphatase I: HPPC18_06840.

## Further reactions
  Glycine => L-Serine. 5,10-Methylenetetrahydrofolate + Glycine + H2O <=> Tetrahydrofolate + L-Serine (R00945, EC 2.1.2.1). Catalysed by glycine hydroxymethyltransferase: HPPC18_00915.
  2-Phospho-D-glycerate <=> Phosphoenolpyruvate. 2-Phospho-D-glycerate <=> Phosphoenolpyruvate + H2O (R00658, EC 4.2.1.11). Catalysed by enolase 1/2/3: eno (HPPC18_00780).
  Acetate <=> Acetyl phosphate. ATP + Acetate <=> ADP + Acetyl phosphate (R00315, EC 2.7.2.1). Catalysed by acetate kinase: HPPC18_04440.
  Acetyl phosphate <=> Acetyl-CoA. Acetyl-CoA + Orthophosphate <=> CoA + Acetyl phosphate (R00230, EC 2.3.1.8). Catalysed by phosphate acetyltransferase: HPPC18_04445.
  L-Serine => 5,10-Methylenetetrahydromethanopterin. L-Serine + 5,6,7,8-Tetrahydromethanopterin <=> 5,10-Methylenetetrahydromethanopterin + Glycine + H2O (R09099, EC 2.1.2.1). Catalysed by glycine hydroxymethyltransferase: HPPC18_00915.
  2-Phospho-D-glycerate <=> 3-Phospho-D-glycerate (R01518, EC 5.4.2.12). Catalysed by 2,3-bisphosphoglycerate-independent phosphoglycerate mutase: HPPC18_04790.
  Acetyl-CoA => Pyruvate. 2 Reduced ferredoxin + Acetyl-CoA + CO2 + 2 H+ <=> 2 Oxidized ferredoxin + Pyruvate + CoA (R01196, EC 1.2.7.1). Catalysed by pyruvate ferredoxin oxidoreductase alpha subunit: porA (HPPC18_05505); pyruvate ferredoxin oxidoreductase beta subunit: HPPC18_05510; pyruvate ferredoxin oxidoreductase delta subunit: porD (HPPC18_05500); pyruvate ferredoxin oxidoreductase gamma subunit: HPPC18_05495.
  Pyruvate => Phosphoenolpyruvate. ATP + Pyruvate + H2O <=> AMP + Phosphoenolpyruvate + Orthophosphate (R00199, EC 2.7.9.2). Catalysed by pyruvate, water dikinase: HPPC18_00620.
  Trimethylamine N-oxide => Trimethylamine. Trimethylamine + 2 Ferricytochrome c + H2O <=> Trimethylamine N-oxide + 2 Ferrocytochrome c + 2 H+ (R02560, EC 1.7.2.3). Catalysed by trimethylamine-N-oxide reductase (cytochrome c): HPPC18_05170.

## Compounds on the reference map, across all species
CO2; Pyruvate; Acetyl-CoA; Acetate; Oxaloacetate; Glycine; Glyoxylate; Formate; L-Serine; Formaldehyde; Phosphoenolpyruvate; L-Tyrosine; D-Fructose 6-phosphate; Tetrahydrofolate; Glycerone phosphate; D-Glyceraldehyde 3-phosphate; Methanol; 5,10-Methylenetetrahydrofolate; (S)-Malate; Hydroxypyruvate; Glycerone; 3-Phospho-D-glycerate; D-Ribulose 5-phosphate; Methylamine; Acetyl phosphate; D-Xylulose 5-phosphate; CO; D-Glycerate; 2-Oxoadipate; D-Fructose 1,6-bisphosphate; Tyramine; Dimethylamine; Trimethylamine; Sulfoacetaldehyde; 2-Phospho-D-glycerate; Methanofuran; Coenzyme F420; Formylmethanofuran; O-Phospho-L-serine; S-Formylglutathione; N-Methyl-L-glutamate; Reduced coenzyme F420; Trimethylamine N-oxide; 5,6,7,8-Tetrahydromethanopterin; 5-Formyl-5,6,7,8-tetrahydromethanopterin; Methane; 3-Phosphonooxypyruvate; Coenzyme M; 2-(Methylthio)ethanesulfonate; 5,10-Methenyltetrahydromethanopterin; L-Malyl-CoA; 5,10-Methylenetetrahydromethanopterin; 5-Methyl-5,6,7,8-tetrahydromethanopterin; Coenzyme B; 5-Amino-6-(1-D-ribitylamino)uracil; Coenzyme M 7-mercaptoheptanoylthreonine-phosphate heterodisulfide; 3-Sulfopyruvate; D-arabino-Hex-3-ulose 6-phosphate; (2R)-O-Phospho-3-sulfolactate; (2R)-3-Sulfolactate; S-(Hydroxymethyl)glutathione; (R)-(Homo)2-citrate; 2-Oxopimelate; 2-Oxosuberate; 7-Oxoheptanoic acid; 7-Mercaptoheptanoic acid; 7-Mercaptoheptanoylthreonine; (-)-threo-Iso(homo)2-citrate; (R)-(Homo)3-citrate; (-)-threo-Iso(homo)3-citrate; 5-Methyl-H4SPT; Tetrahydrosarcinapterin; Coenzyme F420-3; Coenzyme F420-1; Coenzyme F420-0; 7,8-Didemethyl-8-hydroxy-5-deazariboflavin; (2S)-Lactyl-2-diphospho-5'-guanosine; (2S)-2-Phospholactate; cis-(Homo)2-aconitate; cis-(Homo)3-aconitate; gamma-Glutamyltyramine; (5-Formylfuran-3-yl)methyl phosphate; [5-(Aminomethyl)furan-3-yl]methyl phosphate; [5-(Aminomethyl)furan-3-yl]methyl diphosphate; (4-{4-[2-(gamma-L-Glutamylamino)ethyl]phenoxymethyl}furan-2-yl)methanamine; 5-Amino-5-(4-hydroxybenzyl)-6-(D-ribitylimino)-5,6-dihydrouracil; Dehydro coenzyme F420-0; Enolpyruvoyl-2-diphospho-5'-guanosine

## Related pathways
  Glycolysis / Gluconeogenesis; Pentose phosphate pathway; Glycine, serine and threonine metabolism; Lysine biosynthesis; Glyoxylate and dicarboxylate metabolism; Other carbon fixation pathways; Riboflavin metabolism; Folate biosynthesis; Nitrogen metabolism; Sulfur metabolism
